Cardiolipin Biosynthesis CL(14:1(9Z)/15:0/15:1(11Z)/28:1(11Z)) (PW010745)

Organism: Saccharomyces cerevisiae S288C
Source: YMDB

Proteins
Probable 1-acyl-sn-glycerol-3-phosphate acyltransferase (SLC1, YDL052C, P33333); Glycerol-3-phosphate O-acyltransferase 1 (GPT1, YBL011W, P32784); Glycerol-3-phosphate O-acyltransferase 2 (GPT2, YKR067W, P36148); Lysophospholipid acyltransferase (ALE1, YOR175C, Q08548); CDP-diacylglycerol--glycerol-3-phosphate 3-phosphatidyltransferase (PGS1, YCL004W, P25578); Phosphatidate cytidylyltransferase (CDS1, YBR029C, P38221); Cardiolipin synthase (CRD1, YDL142C, Q07560); Lipase 5 (TGL5, YOR081C, Q12043); Lipase 4 (TGL4, YKR089C, P36165); Phosphatidylglycerophosphatase GEP4, mitochondrial (GEP4, YHR100C, P38812); Taz1p (N1NWI7); Cld1p (N1P9W4); Mitochondrial distribution and morphology protein 35 (MDM35, YKL053C-A, O60200); Mitochondrial distribution and morphology protein 10 (MDM10, YAL010C, P18409); Maintenance of mitochondrial morphology protein 1 (MMM1, YLL006W, P41800); Mitochondrial distribution and morphology protein 34 (MDM34, YGL219C, P53083); Phosphatidate cytidylyltransferase, mitochondrial (TAM41, YGR046W, P53230); Protein UPS1, mitochondrial (UPS1, YLR193C, Q05776); Lysophosphatidic acid:oleoyl-CoA acyltransferase 1 (LOA1, YPR139C, Q06508); Mitochondrial distribution and morphology protein 12 (MDM12, YOL009C, Q92328)

Metabolites
Coenzyme A; Glycerol 3-phosphate; Pyrophosphate; LPA(16:0/0:0); Cytidine triphosphate; Palmityl-CoA; Dihydroxyacetone phosphate; Cytidine monophosphate; NADPH; NADP; hexadec-2-enoyl-CoA; palmitoyl-CoA; hydron; water; phosphate; PA(16:0/16:1(9Z)); CL(14:1(9Z)/15:0/15:1(11Z)/28:1(11Z)); 1-MLCL(0:0/16:0/16:0/16:0); 2-MLCL(16:0/16:0/16:0/0:0); CDP-DG(14:1(9Z)/15:0); CDP-DG(15:1(11Z)/28:1(11Z)); PA(14:1(9Z)/15:0); PGP(16:0/16:0); PG(16:0/16:0); Glycerone phosphate

Reactions of these enzymes among the pathway's metabolites
1. PA(14:1(9Z)/15:0) + Hydrogen Ion + Cytidine triphosphate => Pyrophosphate + CDP-DG(14:1(9Z)/15:0); enzyme: Phosphatidate cytidylyltransferase (CDS1), Phosphatidate cytidylyltransferase, mitochondrial (TAM41)
2. CDP-DG(14:1(9Z)/15:0) + Glycerol 3-phosphate => PGP(16:0/16:0) + Hydrogen Ion + Cytidine monophosphate; enzyme: CDP-diacylglycerol--glycerol-3-phosphate 3-phosphatidyltransferase (PGS1)
3. PGP(16:0/16:0) + water => phosphate + PG(16:0/16:0); enzyme: Phosphatidylglycerophosphatase GEP4, mitochondrial (GEP4)
4. PG(16:0/16:0) + CDP-DG(15:1(11Z)/28:1(11Z)) => Cytidine monophosphate + Hydrogen Ion + CL(14:1(9Z)/15:0/15:1(11Z)/28:1(11Z)); enzyme: Cardiolipin synthase (CRD1)
5. CL(14:1(9Z)/15:0/15:1(11Z)/28:1(11Z)) => 1-MLCL(0:0/16:0/16:0/16:0); enzyme: Cld1p (N1P9W4)
6. 2-MLCL(16:0/16:0/16:0/0:0) => CL(14:1(9Z)/15:0/15:1(11Z)/28:1(11Z)); enzyme: Taz1p (N1NWI7)